Glycerophospholipid metabolism in Blautia nov ERR1022295 (part 2 of 2)
Subsystem of AGORA2 Blautia nov ERR1022295, a genome-scale metabolic model of Blautia nov ERR1022295, version 2.01. It holds 165 reactions and 22 genes.

reaction | equation | compartment | EC | gene rule | PMID
G3PATAI17: anteisoheptadecanoyl-glycerol-3-phosphate O-acyltransferase | fa12coa,Anteiso-C17:0 CoA Anteisoheptadecanoyl-CoA + Glycerol 3-phosphate -> 1-anteisoheptadecanoyl-sn-glycerol 3-phosphate (14-methyl-hexadecanoyl, anteiso-C17) + CoA | cytosol | 2.3.1.15 | ERR1022295.contigs.RAST.CDS.1836 and ERR1022295.contigs.RAST.CDS.2290 | -
ACOAAGPATAI17: anteisoheptadecanoyl-1-acylglycerol-3-phosphate O-acyltransferase | 1-anteisoheptadecanoyl-sn-glycerol 3-phosphate (14-methyl-hexadecanoyl, anteiso-C17) + fa12coa,Anteiso-C17:0 CoA Anteisoheptadecanoyl-CoA -> CoA + 1,2-dianteisoheptadecanoyl-sn-glycerol 3-phosphate (14-methyl-hexadecanoyl, anteiso-C17) | cytosol | 2.3.1.51 | ERR1022295.contigs.RAST.CDS.588 or ERR1022295.contigs.RAST.CDS.402 | -
DASYNAI17: anteisoheptadecanoyl-phosphatidate cytidylyltransferase | CTP + H+ + 1,2-dianteisoheptadecanoyl-sn-glycerol 3-phosphate (14-methyl-hexadecanoyl, anteiso-C17) -> CDP-1,2-dianteisoheptadecanoylglycerol (14-methyl-hexadecanoyl, anteiso-C17) + Diphosphate | cytosol | 2.7.7.41 | ERR1022295.contigs.RAST.CDS.1773 | -
PGSAAI17: anteisoheptadecanoyl-CDPdiacylglycerolsn-glycerol-3-phosphate 3-phosphatidyltransferase | CDP-1,2-dianteisoheptadecanoylglycerol (14-methyl-hexadecanoyl, anteiso-C17) + Glycerol 3-phosphate -> CMP + H+ + Phosphatidylglycerophosphate (14-methyl-hexadecanoyl, anteiso-C17) | cytosol | 2.7.8.5 | ERR1022295.contigs.RAST.CDS.169 or ERR1022295.contigs.RAST.CDS.2341 or ERR1022295.contigs.RAST.CDS.1011 | -
PGPPAI17: anteisoheptadecanoyl-Phosphatidylglycerophosphate phosphohydrolase | H2O + Phosphatidylglycerophosphate (14-methyl-hexadecanoyl, anteiso-C17) -> Phosphatidylglycerol (14-methyl-hexadecanoyl, anteiso-C17) + phosphate | cytosol | 3.1.3.27 | ERR1022295.contigs.RAST.CDS.88 | -
PSSAAI17: anteisoheptadecanoyl-CDPdiacylglycerol-serine O-phosphatidyltransferase | CDP-1,2-dianteisoheptadecanoylglycerol (14-methyl-hexadecanoyl, anteiso-C17) + L-serine -> CMP + H+ + Phosphatidylserine (14-methyl-hexadecanoyl, anteiso-C17) | cytosol | 2.7.8.8 | ERR1022295.contigs.RAST.CDS.2782 | -
PSDAI17: anteisoheptadecanoyl-phosphatidylserine decarboxylase | H+ + Phosphatidylserine (14-methyl-hexadecanoyl, anteiso-C17) -> CO2 + Phosphatidylethanolamine (14-methyl-hexadecanoyl, anteiso-C17) | cytosol | 4.1.1.65 | ERR1022295.contigs.RAST.CDS.2783 | -
G3PATI14: isotetradecanoyl-glycerol-3-phosphate O-acyltransferase | Glycerol 3-phosphate + H+ + fa1coa,Iso-C14:0 CoA Isotetradecanoyl-CoA -> 1-isotetradecanoyl-sn-glycerol 3-phosphate (12-methyl-tridecanoyl, iso-C14) + CoA | cytosol | 2.3.1.15 | ERR1022295.contigs.RAST.CDS.2290 and ERR1022295.contigs.RAST.CDS.1836 | -
ACOAAGPATI14: isotetradecanoyl-1-acylglycerol-3-phosphate O-acyltransferase | 1-isotetradecanoyl-sn-glycerol 3-phosphate (12-methyl-tridecanoyl, iso-C14) + fa1coa,Iso-C14:0 CoA Isotetradecanoyl-CoA -> CoA + H+ + 1,2-diisotetradecanoyl-sn-glycerol 3-phosphate (12-methyl-tridecanoyl, iso-C14) | cytosol | 2.3.1.51 | ERR1022295.contigs.RAST.CDS.402 or ERR1022295.contigs.RAST.CDS.588 | -
DASYNI14: isotetradecanoyl-phosphatidate cytidylyltransferase | CTP + H+ + 1,2-diisotetradecanoyl-sn-glycerol 3-phosphate (12-methyl-tridecanoyl, iso-C14) -> CDP-1,2-diisotetradecanoylglycerol (12-methyl-tridecanoyl, iso-C14) + Diphosphate | cytosol | 2.7.7.41 | ERR1022295.contigs.RAST.CDS.1773 | -
PGSAI14: isotetradecanoyl-CDPdiacylglycerolsn-glycerol-3-phosphate 3-phosphatidyltransferase | CDP-1,2-diisotetradecanoylglycerol (12-methyl-tridecanoyl, iso-C14) + Glycerol 3-phosphate -> CMP + H+ + Phosphatidylglycerophosphate (12-methyltridecanoyl, iso-C14) | cytosol | 2.7.8.5 | ERR1022295.contigs.RAST.CDS.1011 or ERR1022295.contigs.RAST.CDS.169 or ERR1022295.contigs.RAST.CDS.2341 | -
PGPPI14: isotetradecanoyl-Phosphatidylglycerophosphate phosphohydrolase | H2O + Phosphatidylglycerophosphate (12-methyltridecanoyl, iso-C14) -> Phosphatidylglycerol (12-methyltridecanoyl, iso-C14) + phosphate | cytosol | 3.1.3.27 | ERR1022295.contigs.RAST.CDS.88 | -
PSSAI14: isotetradecanoyl-CDPdiacylglycerol-serine O-phosphatidyltransferase | CDP-1,2-diisotetradecanoylglycerol (12-methyl-tridecanoyl, iso-C14) + L-serine -> CMP + H+ + Phosphatidylserine (12-methyl-tridecanoyl, iso-C14) | cytosol | 2.7.8.8 | ERR1022295.contigs.RAST.CDS.2782 | -
PSDI14: isotetradecanoyl-phosphatidylserine decarboxylase | H+ + Phosphatidylserine (12-methyl-tridecanoyl, iso-C14) -> CO2 + Phosphatidylethanolamine (12-methyl-tridecanoyl, iso-C14) | cytosol | 4.1.1.65 | ERR1022295.contigs.RAST.CDS.2783 | -
G3PATI15: isopentadecanoyl-glycerol-3-phosphate O-acyltransferase | Glycerol 3-phosphate + H+ + fa3coa,Iso-C15:0 CoA Isopentadecanoyl-CoA -> 1-isopentadecanoyl-sn-glycerol 3-phosphate (13-methyl-tetradecanoyl, iso-C15) + CoA | cytosol | 2.3.1.15 | ERR1022295.contigs.RAST.CDS.2290 and ERR1022295.contigs.RAST.CDS.1836 | -
ACOAAGPATI15: isopentadecanoyl-1-acylglycerol-3-phosphate O-acyltransferase | 1-isopentadecanoyl-sn-glycerol 3-phosphate (13-methyl-tetradecanoyl, iso-C15) + fa3coa,Iso-C15:0 CoA Isopentadecanoyl-CoA -> CoA + H+ + 1,2-diisopentadecanoyl-sn-glycerol 3-phosphate (13-methyl-tetradecanoyl, iso-C15) | cytosol | 2.3.1.51 | ERR1022295.contigs.RAST.CDS.588 or ERR1022295.contigs.RAST.CDS.402 | -
DASYNI15: isopentadecanoyl-phosphatidate cytidylyltransferase | CTP + H+ + 1,2-diisopentadecanoyl-sn-glycerol 3-phosphate (13-methyl-tetradecanoyl, iso-C15) -> CDP-1,2-diisopentadecanoylglycerol (13-methyl-tetradecanoyl, iso-C15) + Diphosphate | cytosol | 2.7.7.41 | ERR1022295.contigs.RAST.CDS.1773 | -
PGSAI15: isopentadecanoyl-CDPdiacylglycerolsn-glycerol-3-phosphate 3-phosphatidyltransferase | CDP-1,2-diisopentadecanoylglycerol (13-methyl-tetradecanoyl, iso-C15) + Glycerol 3-phosphate -> CMP + H+ + Phosphatidylglycerophosphate (13-methyltetradecanoyl, iso-C15) | cytosol | 2.7.8.5 | ERR1022295.contigs.RAST.CDS.1011 or ERR1022295.contigs.RAST.CDS.2341 or ERR1022295.contigs.RAST.CDS.169 | -
PGPPI15: isopentadecanoyl-Phosphatidylglycerophosphate phosphohydrolase | H2O + Phosphatidylglycerophosphate (13-methyltetradecanoyl, iso-C15) -> Phosphatidylglycerol (13-methyltetradecanoyl, iso-C15) + phosphate | cytosol | 3.1.3.27 | ERR1022295.contigs.RAST.CDS.88 | -
PSSAI15: isopentadecanoyl-CDPdiacylglycerol-serine O-phosphatidyltransferase | CDP-1,2-diisopentadecanoylglycerol (13-methyl-tetradecanoyl, iso-C15) + L-serine -> CMP + H+ + Phosphatidylserine (13-methyl-tetradecanoyl, iso-C15) | cytosol | 2.7.8.8 | ERR1022295.contigs.RAST.CDS.2782 | -
PSDI15: isopentadecanoyl-phosphatidylserine decarboxylase | H+ + Phosphatidylserine (13-methyl-tetradecanoyl, iso-C15) -> CO2 + Phosphatidylethanolamine (13-methyl-tetradecanoyl, iso-C15) | cytosol | 4.1.1.65 | ERR1022295.contigs.RAST.CDS.2783 | -
G3PATI16: isohexadecanoyl-glycerol-3-phosphate O-acyltransferase | Glycerol 3-phosphate + H+ + fa6coa,Iso-C16:0 CoA Isohexadecanoyl-CoA -> 1-isohexadecanoyl-sn-glycerol 3-phosphate (14-methyl-pentadecanoyl, iso-C16) + CoA | cytosol | 2.3.1.15 | ERR1022295.contigs.RAST.CDS.2290 and ERR1022295.contigs.RAST.CDS.1836 | -
ACOAAGPATI16: isohexadecanoyl-1-acylglycerol-3-phosphate O-acyltransferase | 1-isohexadecanoyl-sn-glycerol 3-phosphate (14-methyl-pentadecanoyl, iso-C16) + fa6coa,Iso-C16:0 CoA Isohexadecanoyl-CoA -> CoA + H+ + 1,2-diisohexadecanoyl-sn-glycerol 3-phosphate (14-methyl-pentadecanoyl, iso-C16) | cytosol | 2.3.1.51 | ERR1022295.contigs.RAST.CDS.588 or ERR1022295.contigs.RAST.CDS.402 | -
DASYNI16: isohexadecanoyl-phosphatidate cytidylyltransferase | CTP + H+ + 1,2-diisohexadecanoyl-sn-glycerol 3-phosphate (14-methyl-pentadecanoyl, iso-C16) -> CDP-1,2-diisohexadecanoylglycerol (14-methyl-pentadecanoyl, iso-C16) + Diphosphate | cytosol | 2.7.7.41 | ERR1022295.contigs.RAST.CDS.1773 | -
PGSAI16: isohexadecanoyl-CDPdiacylglycerolsn-glycerol-3-phosphate 3-phosphatidyltransferase | CDP-1,2-diisohexadecanoylglycerol (14-methyl-pentadecanoyl, iso-C16) + Glycerol 3-phosphate -> CMP + H+ + Phosphatidylglycerophosphate (14-methylpentadecanoyl, iso-C16) | cytosol | 2.7.8.5 | ERR1022295.contigs.RAST.CDS.1011 or ERR1022295.contigs.RAST.CDS.2341 or ERR1022295.contigs.RAST.CDS.169 | -
PGPPI16: isohexadecanoyl-Phosphatidylglycerophosphate phosphohydrolase | H2O + Phosphatidylglycerophosphate (14-methylpentadecanoyl, iso-C16) -> Phosphatidylglycerol (14-methylpentadecanoyl, iso-C16) + phosphate | cytosol | 3.1.3.27 | ERR1022295.contigs.RAST.CDS.88 | -
PSSAI16: isohexadecanoyl-CDPdiacylglycerol-serine O-phosphatidyltransferase | CDP-1,2-diisohexadecanoylglycerol (14-methyl-pentadecanoyl, iso-C16) + L-serine -> CMP + H+ + Phosphatidylserine (14-methyl-pentadecanoyl, iso-C16) | cytosol | 2.7.8.8 | ERR1022295.contigs.RAST.CDS.2782 | -
PSDI16: isohexadecanoyl-phosphatidylserine decarboxylase | H+ + Phosphatidylserine (14-methyl-pentadecanoyl, iso-C16) -> CO2 + Phosphatidylethanolamine (14-methyl-pentadecanoyl, iso-C16) | cytosol | 4.1.1.65 | ERR1022295.contigs.RAST.CDS.2783 | -
G3PATI17: isoheptadecanoyl-glycerol-3-phosphate O-acyltransferase | Glycerol 3-phosphate + fa11coa, Iso-C17:0 CoA Isoheptadecanoyl-CoA -> 1-isoheptadecanoyl-sn-glycerol 3-phosphate (15-methyl-hexadecanoyl, iso-C17) + CoA | cytosol | 2.3.1.15 | ERR1022295.contigs.RAST.CDS.1836 and ERR1022295.contigs.RAST.CDS.2290 | -
ACOAAGPATI17: isoheptadecanoyl-1-acylglycerol-3-phosphate O-acyltransferase | 1-isoheptadecanoyl-sn-glycerol 3-phosphate (15-methyl-hexadecanoyl, iso-C17) + fa11coa, Iso-C17:0 CoA Isoheptadecanoyl-CoA -> CoA + 1,2-diisoheptadecanoyl-sn-glycerol 3-phosphate (15-methyl-hexadecanoyl, iso-C17) | cytosol | 2.3.1.51 | ERR1022295.contigs.RAST.CDS.402 or ERR1022295.contigs.RAST.CDS.588 | -
DASYNI17: isoheptadecanoyl-phosphatidate cytidylyltransferase | CTP + H+ + 1,2-diisoheptadecanoyl-sn-glycerol 3-phosphate (15-methyl-hexadecanoyl, iso-C17) -> CDP-1,2-diisoheptadecanoylglycerol (15-methyl-hexadecanoyl, iso-C17) + Diphosphate | cytosol | 2.7.7.41 | ERR1022295.contigs.RAST.CDS.1773 | -
PGSAI17: isoheptadecanoyl-CDPdiacylglycerolsn-glycerol-3-phosphate 3-phosphatidyltransferase | CDP-1,2-diisoheptadecanoylglycerol (15-methyl-hexadecanoyl, iso-C17) + Glycerol 3-phosphate -> CMP + H+ + Phosphatidylglycerophosphate (15-methyl-hexadecanoyl, iso-C17) | cytosol | 2.7.8.5 | ERR1022295.contigs.RAST.CDS.1011 or ERR1022295.contigs.RAST.CDS.2341 or ERR1022295.contigs.RAST.CDS.169 | -
PGPPI17: isoheptadecanoyl-Phosphatidylglycerophosphate phosphohydrolase | H2O + Phosphatidylglycerophosphate (15-methyl-hexadecanoyl, iso-C17) -> Phosphatidylglycerol (15-methyl-hexadecanoyl, iso-C17) + phosphate | cytosol | 3.1.3.27 | ERR1022295.contigs.RAST.CDS.88 | -
PSSAI17: isoheptadecanoyl-CDPdiacylglycerol-serine O-phosphatidyltransferase | CDP-1,2-diisoheptadecanoylglycerol (15-methyl-hexadecanoyl, iso-C17) + L-serine -> CMP + H+ + Phosphatidylserine (15-methyl-hexadecanoyl, iso-C17) | cytosol | 2.7.8.8 | ERR1022295.contigs.RAST.CDS.2782 | -
PSDI17: isoheptadecanoyl-phosphatidylserine decarboxylase | H+ + Phosphatidylserine (15-methyl-hexadecanoyl, iso-C17) -> CO2 + Phosphatidylethanolamine (15-methyl-hexadecanoyl, iso-C17) | cytosol | 4.1.1.65 | ERR1022295.contigs.RAST.CDS.2783 | -
G3PCT: glycerol-3-phosphate cytidylyltransferase | CTP + Glycerol 3-phosphate + H+ -> CDPglycerol + Diphosphate | cytosol | 2.7.7.39 | ERR1022295.contigs.RAST.CDS.1763 | -
G3PD1: Glycerol-3-Phosphate Dehydrogenase (NAD) | Glycerol 3-phosphate + NAD+ <-> Dihydroxyacetone phosphate + H+ + NADH | cytosol | 1.1.1.94 | ERR1022295.contigs.RAST.CDS.1837 | -
G3PD2: glycerol-3-phosphate dehydrogenase (NADP) | Glycerol 3-phosphate + NADP+ -> Dihydroxyacetone phosphate + H+ + NADPH | cytosol | 1.1.1.94 | ERR1022295.contigs.RAST.CDS.1837 | -
PSSA140: Phosphatidylserine syntase (n-C14:0) | CDP-1,2-ditetradecanoylglycerol + L-serine -> CMP + H+ + phosphatidylserine (ditetradecanoyl, n-C14:0) | cytosol | 2.7.8.8 | ERR1022295.contigs.RAST.CDS.2782 | -
PSD140: Phosphatidylserine decarboxylase (n-C14:0) | H+ + phosphatidylserine (ditetradecanoyl, n-C14:0) -> CO2 + phosphatidylethanolamine (ditetradecanoyl, n-C14:0) | cytosol | 4.1.1.65 | ERR1022295.contigs.RAST.CDS.2783 | -
GPDDA1: Glycerophosphodiester Phosphodiesterase (Glycerophosphocholine) | sn-Glycero-3-phosphocholine + H2O -> Choline + Glycerol 3-phosphate + H+ | cytosol | 3.1.4.2, 3.1.4.46 | ERR1022295.contigs.RAST.CDS.2098 | -
LPLIPAL1E120: Lysophospholipase L1 (2-acylglycerophosphoethanolamine, n-C12:0) | 1-Acyl-sn-glycero-3-phosphoethanolamine (n-C12:0) + H2O -> laurate + sn-Glycero-3-phosphoethanolamine + H+ | cytosol | 3.1.1.5 | ERR1022295.contigs.RAST.CDS.322 or ERR1022295.contigs.RAST.CDS.677 | -
GPDDA2: Glycerophosphodiester phosphodiesterase (Glycerophosphoethanolamine) | sn-Glycero-3-phosphoethanolamine + H2O -> Ethanolamine + Glycerol 3-phosphate + H+ | cytosol | 3.1.4.46 | ERR1022295.contigs.RAST.CDS.2098 | -
LPLIPAL1E140: Lysophospholipase L1 (2-acylglycerophosphoethanolamine, n-C14:0) | 1-Acyl-sn-glycero-3-phosphoethanolamine (n-C14:0) + H2O -> sn-Glycero-3-phosphoethanolamine + H+ + tetradecanoate (n-C14:0) | cytosol | 3.1.1.5 | ERR1022295.contigs.RAST.CDS.322 or ERR1022295.contigs.RAST.CDS.677 | -
LPLIPAL1E141: Lysophospholipase L1 (2-acylglycerophosphoethanolamine, n-C14:1) | 1-Acyl-sn-glycero-3-phosphoethanolamine (n-C14:1) + H2O -> sn-Glycero-3-phosphoethanolamine + H+ + tetradecenoate (n-C14:1) | cytosol | 3.1.1.5 | ERR1022295.contigs.RAST.CDS.322 or ERR1022295.contigs.RAST.CDS.677 | -
LPLIPAL1E160: Lysophospholipase L1 (2-acylglycerophosphoethanolamine, n-C16:0) | 1-Acyl-sn-glycero-3-phosphoethanolamine (n-C16:0) + H2O -> sn-Glycero-3-phosphoethanolamine + H+ + Hexadecanoate (n-C16:0) | cytosol | 3.1.1.5 | ERR1022295.contigs.RAST.CDS.322 or ERR1022295.contigs.RAST.CDS.677 | -
LPLIPAL1E161: Lysophospholipase L1 (2-acylglycerophosphoethanolamine, n-C16:1) | 1-Acyl-sn-glycero-3-phosphoethanolamine (n-C16:1) + H2O -> sn-Glycero-3-phosphoethanolamine + H+ + Hexadecenoate (n-C16:1) | cytosol | 3.1.1.5 | ERR1022295.contigs.RAST.CDS.322 or ERR1022295.contigs.RAST.CDS.677 | -
LPLIPAL1E180: Lysophospholipase L1 (2-acylglycerophosphoethanolamine, n-C18:0) | 1-Acyl-sn-glycero-3-phosphoethanolamine (n-C18:0) + H2O -> sn-Glycero-3-phosphoethanolamine + H+ + octadecanoate (n-C18:0) | cytosol | 3.1.1.5 | ERR1022295.contigs.RAST.CDS.322 or ERR1022295.contigs.RAST.CDS.677 | -
LPLIPAL1E181: Lysophospholipase L1 (2-acylglycerophosphoethanolamine, n-C18:1) | 1-Acyl-sn-glycero-3-phosphoethanolamine (n-C18:1) + H2O -> sn-Glycero-3-phosphoethanolamine + H+ + octadecenoate (n-C18:1) | cytosol | 3.1.1.5 | ERR1022295.contigs.RAST.CDS.322 or ERR1022295.contigs.RAST.CDS.677 | -
LPLIPAL1G120: Lysophospholipase L1 (2-acylglycerophosphoglycerol, n-C12:0) | 1-Acyl-sn-glycero-3-phosphoglycerol (n-C12:0) + H2O -> laurate + Glycerophosphoglycerol + H+ | cytosol | 3.1.1.5 | ERR1022295.contigs.RAST.CDS.322 or ERR1022295.contigs.RAST.CDS.677 | -
GPDDA4: Glycerophosphodiester phosphodiesterase (Glycerophosphoglycerol) | Glycerophosphoglycerol + H2O -> Glycerol 3-phosphate + Glycerol + H+ | cytosol | 3.1.4.46 | ERR1022295.contigs.RAST.CDS.2098 | -
LPLIPAL1G140: Lysophospholipase L1 (2-acylglycerophosphoglycerol, n-C14:0) | 1-Acyl-sn-glycero-3-phosphoglycerol (n-C14:0) + H2O -> Glycerophosphoglycerol + H+ + tetradecanoate (n-C14:0) | cytosol | 3.1.1.5 | ERR1022295.contigs.RAST.CDS.322 or ERR1022295.contigs.RAST.CDS.677 | -
LPLIPAL1G141: Lysophospholipase L1 (2-acylglycerophosphoglycerol, n-C14:1) | 1-Acyl-sn-glycero-3-phosphoglycerol (n-C14:1) + H2O -> Glycerophosphoglycerol + H+ + tetradecenoate (n-C14:1) | cytosol | 3.1.1.5 | ERR1022295.contigs.RAST.CDS.322 or ERR1022295.contigs.RAST.CDS.677 | -
LPLIPAL1G160: Lysophospholipase L1 (2-acylglycerophosphoglycerol, n-C16:0) | 1-Acyl-sn-glycero-3-phosphoglycerol (n-C16:0) + H2O -> Glycerophosphoglycerol + H+ + Hexadecanoate (n-C16:0) | cytosol | 3.1.1.5 | ERR1022295.contigs.RAST.CDS.322 or ERR1022295.contigs.RAST.CDS.677 | -
LPLIPAL1G161: Lysophospholipase L1 (2-acylglycerophosphoglycerol, n-C16:1) | 1-Acyl-sn-glycero-3-phosphoglycerol (n-C16:1) + H2O -> Glycerophosphoglycerol + H+ + Hexadecenoate (n-C16:1) | cytosol | 3.1.1.5 | ERR1022295.contigs.RAST.CDS.322 or ERR1022295.contigs.RAST.CDS.677 | -
LPLIPAL1G180: Lysophospholipase L1 (2-acylglycerophosphoglycerol, n-C18:0) | 1-Acyl-sn-glycero-3-phosphoglycerol (n-C18:0) + H2O -> Glycerophosphoglycerol + H+ + octadecanoate (n-C18:0) | cytosol | 3.1.1.5 | ERR1022295.contigs.RAST.CDS.322 or ERR1022295.contigs.RAST.CDS.677 | -
LPLIPAL1G181: Lysophospholipase L1 (2-acylglycerophosphoglycerol, n-C18:1) | 1-Acyl-sn-glycero-3-phosphoglycerol (n-C18:1) + H2O -> Glycerophosphoglycerol + H+ + octadecenoate (n-C18:1) | cytosol | 3.1.1.5 | ERR1022295.contigs.RAST.CDS.322 or ERR1022295.contigs.RAST.CDS.677 | -
LPLIPAL2A120: Lysophospholipase L2 (2-acylglycerophosphotidate, n-C12:0) | 2-dodecanoyl-sn-glycerol 3-phosphate + H2O -> laurate + Glycerol 3-phosphate + 2 H+ | cytosol | 3.1.1.5 | ERR1022295.contigs.RAST.CDS.322 or ERR1022295.contigs.RAST.CDS.677 | -
LPLIPAL2A140: Lysophospholipase L2 (2-acylglycerophosphotidate, n-C14:0) | 2-tetradecanoyl-sn-glycerol 3-phosphate + H2O -> Glycerol 3-phosphate + 2 H+ + tetradecanoate (n-C14:0) | cytosol | 3.1.1.5 | ERR1022295.contigs.RAST.CDS.322 or ERR1022295.contigs.RAST.CDS.677 | -
LPLIPAL2A141: Lysophospholipase L2 (2-acylglycerophosphotidate, n-C14:1) | 2-tetradec-7-enoyl-sn-glycerol 3-phosphate + H2O -> Glycerol 3-phosphate + 2 H+ + tetradecenoate (n-C14:1) | cytosol | 3.1.1.5 | ERR1022295.contigs.RAST.CDS.322 or ERR1022295.contigs.RAST.CDS.677 | -
LPLIPAL2A160: Lysophospholipase L2 (2-acylglycerophosphotidate, n-C16:0) | 2-hexadecanoyl-sn-glycerol 3-phosphate + H2O -> Glycerol 3-phosphate + 2 H+ + Hexadecanoate (n-C16:0) | cytosol | 3.1.1.5 | ERR1022295.contigs.RAST.CDS.322 or ERR1022295.contigs.RAST.CDS.677 | -
LPLIPAL2A161: Lysophospholipase L2 (2-acylglycerophosphotidate, n-C16:1) | 2-hexadec-9-enoyl-sn-glycerol 3-phosphate + H2O -> Glycerol 3-phosphate + 2 H+ + Hexadecenoate (n-C16:1) | cytosol | 3.1.1.5 | ERR1022295.contigs.RAST.CDS.322 or ERR1022295.contigs.RAST.CDS.677 | -
LPLIPAL2A180: Lysophospholipase L2 (2-acylglycerophosphotidate, n-C18:0) | 2-octadecanoyl-sn-glycerol 3-phosphate + H2O -> Glycerol 3-phosphate + 2 H+ + octadecanoate (n-C18:0) | cytosol | 3.1.1.5 | ERR1022295.contigs.RAST.CDS.322 or ERR1022295.contigs.RAST.CDS.677 | -
LPLIPAL2A181: Lysophospholipase L2 (2-acylglycerophosphotidate, n-C18:1) | 2-octadec-11-enoyl-sn-glycerol 3-phosphate + H2O -> Glycerol 3-phosphate + 2 H+ + octadecenoate (n-C18:1) | cytosol | 3.1.1.5 | ERR1022295.contigs.RAST.CDS.322 or ERR1022295.contigs.RAST.CDS.677 | -
LPLIPAL2E120: Lysophospholipase L2 (2-acylglycerophosphoethanolamine, n-C12:0) | 2-Acyl-sn-glycero-3-phosphoethanolamine (n-C12:0) + H2O -> laurate + sn-Glycero-3-phosphoethanolamine + H+ | cytosol | 3.1.1.5 | ERR1022295.contigs.RAST.CDS.322 or ERR1022295.contigs.RAST.CDS.677 | -
LPLIPAL2E140: Lysophospholipase L2 (2-acylglycerophosphoethanolamine, n-C14:0) | 2-Acyl-sn-glycero-3-phosphoethanolamine (n-C14:0) + H2O -> sn-Glycero-3-phosphoethanolamine + H+ + tetradecanoate (n-C14:0) | cytosol | 3.1.1.5 | ERR1022295.contigs.RAST.CDS.322 or ERR1022295.contigs.RAST.CDS.677 | -
LPLIPAL2E141: Lysophospholipase L2 (2-acylglycerophosphoethanolamine, n-C14:1) | 2-Acyl-sn-glycero-3-phosphoethanolamine (n-C14:1) + H2O -> sn-Glycero-3-phosphoethanolamine + H+ + tetradecenoate (n-C14:1) | cytosol | 3.1.1.5 | ERR1022295.contigs.RAST.CDS.322 or ERR1022295.contigs.RAST.CDS.677 | -
LPLIPAL2E160: Lysophospholipase L2 (2-acylglycerophosphoethanolamine, n-C16:0) | 2-Acyl-sn-glycero-3-phosphoethanolamine (n-C16:0) + H2O -> sn-Glycero-3-phosphoethanolamine + H+ + Hexadecanoate (n-C16:0) | cytosol | 3.1.1.5 | ERR1022295.contigs.RAST.CDS.322 or ERR1022295.contigs.RAST.CDS.677 | -
LPLIPAL2E161: Lysophospholipase L2 (2-acylglycerophosphoethanolamine, n-C16:1) | 2-Acyl-sn-glycero-3-phosphoethanolamine (n-C16:1) + H2O -> sn-Glycero-3-phosphoethanolamine + H+ + Hexadecenoate (n-C16:1) | cytosol | 3.1.1.5 | ERR1022295.contigs.RAST.CDS.322 or ERR1022295.contigs.RAST.CDS.677 | -
LPLIPAL2E180: Lysophospholipase L2 (2-acylglycerophosphoethanolamine, n-C18:0) | 2-Acyl-sn-glycero-3-phosphoethanolamine (n-C18:0) + H2O -> sn-Glycero-3-phosphoethanolamine + H+ + octadecanoate (n-C18:0) | cytosol | 3.1.1.5 | ERR1022295.contigs.RAST.CDS.322 or ERR1022295.contigs.RAST.CDS.677 | -
LPLIPAL2E181: Lysophospholipase L2 (2-acylglycerophosphoethanolamine, n-C18:1) | 2-Acyl-sn-glycero-3-phosphoethanolamine (n-C18:1) + H2O -> sn-Glycero-3-phosphoethanolamine + H+ + octadecenoate (n-C18:1) | cytosol | 3.1.1.5 | ERR1022295.contigs.RAST.CDS.322 or ERR1022295.contigs.RAST.CDS.677 | -
LPLIPAL2G120: Lysophospholipase L2 (2-acylglycerophosphoglycerol, n-C12:0) | 2-Acyl-sn-glycero-3-phosphoglycerol (n-C12:0) + H2O -> laurate + Glycerophosphoglycerol + H+ | cytosol | 3.1.1.5 | ERR1022295.contigs.RAST.CDS.322 or ERR1022295.contigs.RAST.CDS.677 | -
LPLIPAL2G140: Lysophospholipase L2 (2-acylglycerophosphoglycerol, n-C14:0) | 2-Acyl-sn-glycero-3-phosphoglycerol (n-C14:0) + H2O -> Glycerophosphoglycerol + H+ + tetradecanoate (n-C14:0) | cytosol | 3.1.1.5 | ERR1022295.contigs.RAST.CDS.322 or ERR1022295.contigs.RAST.CDS.677 | -
LPLIPAL2G141: Lysophospholipase L2 (2-acylglycerophosphoglycerol, n-C14:1) | 2-Acyl-sn-glycero-3-phosphoglycerol (n-C14:1) + H2O -> Glycerophosphoglycerol + H+ + tetradecenoate (n-C14:1) | cytosol | 3.1.1.5 | ERR1022295.contigs.RAST.CDS.322 or ERR1022295.contigs.RAST.CDS.677 | -
LPLIPAL2G160: Lysophospholipase L2 (2-acylglycerophosphoglycerol, n-C16:0) | 2-Acyl-sn-glycero-3-phosphoglycerol (n-C16:0) + H2O -> Glycerophosphoglycerol + H+ + Hexadecanoate (n-C16:0) | cytosol | 3.1.1.5 | ERR1022295.contigs.RAST.CDS.322 or ERR1022295.contigs.RAST.CDS.677 | -
LPLIPAL2G161: Lysophospholipase L2 (2-acylglycerophosphoglycerol, n-C16:1) | 2-Acyl-sn-glycero-3-phosphoglycerol (n-C16:1) + H2O -> Glycerophosphoglycerol + H+ + Hexadecenoate (n-C16:1) | cytosol | 3.1.1.5 | ERR1022295.contigs.RAST.CDS.322 or ERR1022295.contigs.RAST.CDS.677 | -
LPLIPAL2G180: Lysophospholipase L2 (2-acylglycerophosphoglycerol, n-C18:0) | 2-Acyl-sn-glycero-3-phosphoglycerol (n-C18:0) + H2O -> Glycerophosphoglycerol + H+ + octadecanoate (n-C18:0) | cytosol | 3.1.1.5 | ERR1022295.contigs.RAST.CDS.322 or ERR1022295.contigs.RAST.CDS.677 | -
LPLIPAL2G181: Lysophospholipase L2 (2-acylglycerophosphoglycerol, n-C18:1) | 2-Acyl-sn-glycero-3-phosphoglycerol (n-C18:1) + H2O -> Glycerophosphoglycerol + H+ + octadecenoate (n-C18:1) | cytosol | 3.1.1.5 | ERR1022295.contigs.RAST.CDS.322 or ERR1022295.contigs.RAST.CDS.677 | -